MetaCyc:L-proline biosynthesis I (from L-glutamate) in an organism or community that the file does not name
Subsystem of Model Exported from COBRA Toolbox (emilpaulitz/PCM), a genome-scale metabolic model of an organism or community that the file does not name. It holds 3 reactions.

1. ATP:L-glutamate 5-phosphotransferase, EC 2.7.2.11
   Adenosine 5-triphosphate + Glutamate + 2 H+, proton → Adenosine 5-diphosphate + L-gamma-glutamyl  (chloroplast)

2. L-glutamate-5-semialdehyde:NADP+ 5-oxidoreductase (phosphorylating), EC 1.2.1.41
   Nicotinamide adenine dinucleotide phosphate - reduced + L-gamma-glutamyl → Nicotinamide adenine dinucleotide phosphate + Orthophosphate + H+, proton + L-glutamic  (chloroplast)

3. (spontaneous)
   L-glutamic ⇌ H2O, water + H+, proton + (S)-1-pyrroline-5-carboxylate  (chloroplast)